# Cardiolipin Biosynthesis CL(a-13:0/17:0/a-17:0/19:0) (SMP0302324)

Organism: Mus musculus
Category: Metabolite Pathway / Metabolic

## Summary
Cardiolipin (CL) is an important component of the inner mitochondrial membrane where it constitutes about 20% of the total lipid composition. It is essential for the optimal function of numerous enzymes that are involved in mitochondrial energy metabolism (Wikipedia). Cardiolipin biosynthesis occurs mainly in the mitochondria, but there also exists an alternative synthesis route for CDP-diacylglycerol that takes place in the endoplasmic reticulum. This second route may supplement this pathway. All membrane-localized enzymes are coloured dark green in the image. First, dihydroxyacetone phosphate (or glycerone phosphate) from glycolysis is used by the cytosolic enzyme glycerol-3-phosphate dehydrogenase [NAD(+)] to synthesize sn-glycerol 3-phosphate. Second, the mitochondrial outer membrane enzyme glycerol-3-phosphate acyltransferase esterifies an acyl-group to the sn-1 position of sn-glycerol 3-phosphate to form 1-acyl-sn-glycerol 3-phosphate (lysophosphatidic acid or LPA). Third, the enzyme 1-acyl-sn-glycerol-3-phosphate acyltransferase converts LPA into phosphatidic acid (PA or 1,2-diacyl-sn-glycerol 3-phosphate) by esterifying an acyl-group to the sn-2 position of the glycerol backbone. PA is then transferred to the inner mitochondrial membrane to continue cardiolipin synthesis. Fourth, magnesium-dependent phosphatidate cytidylyltransferase catalyzes the conversion of PA into CDP-diacylglycerol. Fifth, CDP-diacylglycerol--glycerol-3-phosphate 3-phosphatidyltransferase synthesizes phosphatidylglycerophosphate (PGP). Sixth, phosphatidylglycerophosphatase and protein-tyrosine phosphatase dephosphorylates PGP to form phosphatidylglycerol (PG). Last, cardiolipin synthase catalyzes the synthesis of cardiolipin by transferring a phosphatidyl group from a second CDP-diacylglycerol to PG. It requires a divalent metal cation cofactor.

## References
PMID 3027100, PMID 3755721, PMID 3015943, PMID 1721057, PMID 16682971, PMID 16141072